One subsystem of LF_bin_27_pep (JianfengLiu1/Biohydrogen_GEMs_iMeta), a genome-scale metabolic model of an organism or community that the file does not name: 7 reactions and 5 genes.
The model file names no subsystems; reactions are grouped by the subsystem or pathway that their identifiers have in BiGG, VMH, KEGG or MetaCyc, so a group may be only a fragment of its pathway.

1. DCMP deaminase, EC 3.5.4.12
   DCMP + H2O + H+ -> DUMP + Ammonium  (cytosol)
   Genes: LF_bin_27_GM002019

2. Thymidylate synthase (FAD dependent), EC 2.1.1.148
   DUMP + H+ + 5,10-Methylenetetrahydrofolate + Nicotinamide adenine dinucleotide phosphate - reduced -> DTMP + Nicotinamide adenine dinucleotide phosphate + 5,6,7,8-Tetrahydrofolate  (cytosol)
   Genes: LF_bin_27_GM001019

3. Pyrimidine-nucleoside phosphorylase (cytosine), EC 2.4.2.2
   Cytosine + Alpha-D-Ribose 1-phosphate <-> Cytidine + Phosphate  (cytosol)
   Genes: LF_bin_27_GM000993

4. ITP:cytidine 5'-phosphotransferase, EC 2.7.1.48
   Cytidine + ITP -> CMP + H+ + IDP  (cytosol)
   Genes: LF_bin_27_GM001687

5. Pyruvate kinase(5), EC 2.7.1.40
   H+ + IDP + Phosphoenolpyruvate -> ITP + Pyruvate  (cytosol)
   Genes: LF_bin_27_GM001326

6. Uridine kinase (ITP:Uridine), EC 2.7.1.48
   ITP + Uridine -> H+ + IDP + UMP  (cytosol)
   Genes: LF_bin_27_GM001687

7. RNTR4_2
   Reduced FMN + UTP -> DUTP + FMN C17H19N4O9P + H2O  (cytosol)

Subsystem: Pyrimidine metabolism